Reactions with no subsystem in Actinomyces odontolyticus ATCC 17982
Subsystem of EMBL GEMs Actinomyces odontolyticus ATCC 17982, a genome-scale metabolic model of Actinomyces odontolyticus ATCC 17982. It holds 10 reactions and 6 genes.

1. Alcohol dehydrogenase (ethanol, NADP), EC 1.1.1.71
   Acetaldehyde + H+ + NADPH => Ethanol + NADP+  (cytosol)
   Genes: WP_003790853.1

2. Arsenate reductase (thioredoxin), EC 1.20.4.4
   Arsenate + Reduced thioredoxin => Arsenite + H2O + Oxidized thioredoxin  (cytosol)

3. Acetohydroxy acid isomeroreductase, EC 1.1.1.86
   (S)-2-Acetolactate + H+ + NADPH => (R)-2,3-Dihydroxy-3-methylbutanoate + NADP+  (cytosol)
   Genes: WP_034467551.1

4. KDOCT, EC 2.7.7.38
   CTP + 3-Deoxy-D-manno-2-octulosonate => CMP-3-deoxy-D-manno-octulosonate + Diphosphate  (cytosol)

5. Nicotinate phosphoribosyltransferase
   Nicotinate D-ribonucleotide + Diphosphate <=> H+ + Nicotinate + 5-Phospho-alpha-D-ribose 1-diphosphate  (cytosol)
   Genes: WP_034511718.1

6. Phosphoglycerate kinase
   3-Phospho-D-glyceroyl phosphate + ADP <=> 3-Phospho-D-glycerate + ATP  (cytosol)
   Genes: WP_003792448.1

7. Phosphoglycerate mutase, EC 5.4.2.12
   3-Phospho-D-glycerate <=> D-Glycerate 2-phosphate  (cytosol)
   Genes: WP_003792630.1

8. Pyruvate synthase
   CoA + Pyruvate + Ferredoxin (oxidized form 4:2) <=> Acetyl-CoA + CO2 + H+ + Ferredoxin (reduced form 4:2)  (cytosol)

9. PPGKr, EC 3.1.3.9
   D-Glucose 6-phosphate + H2O => D-Glucose + Phosphate  (cytosol)
   Genes: WP_003792779.1

10. Biomass reaction
   0.000215957 10-Formyltetrahydrofolate + 0.497466 L-Alanine + 0.000215957 S-Adenosyl-L-methionine + 0.286451 L-Arginine + 0.233442 L-Asparagine + 0.233442 L-Aspartate + 52.4155 ATP + 0.00504062 Calcium + 0.00504062 Chloride + 0.000557809 CoA + 9.68419e-05 Co2+ + 0.129292 CTP + 0.000686609 Cu2+ + 0.0886878 L-Cysteine + 0.0253397 DATP + 0.0261638 DCTP + 0.0261638 DGTP + 0.0253397 DTTP + 0.000215957 FAD + 0.00650293 Fe2+ + 0.00756142 Fe3+ + 0.254849 L-Glutamine + 0.254849 L-Glutamate + 0.59329 Glycine + 0.208303 GTP + 47.0666 H2O + 0.0917461 L-Histidine + 0.281354 L-Isoleucine + 0.189029 Potassium + 0.436303 L-Leucine + 0.332324 L-Lysine + 0.148832 L-Methionine + 0.00840103 Magnesium + 0.000215957 5,10-Methylenetetrahydrofolate + 0.000669178 Mn2+ + 9.68419e-05 Menaquinol 8 + 0.00177318 NAD+ + 0.000432883 NADP+ + 0.179414 L-Phenylalanine + 0.214074 L-Proline + 0.000215957 Pyridoxal 5'-phosphate + 0.000215957 Riboflavin + 0.208977 L-Serine + 0.004201 Sulfate + 0.000215957 5,6,7,8-Tetrahydrofolate + 0.000215957 Thiamine diphosphate + 0.245675 L-Threonine + 0.0550478 L-Tryptophan + 0.133541 L-Tyrosine + 0.0968419 Undecaprenyl-diphospho-N-acetylmuramoyl-(N-acetylglucosamine)-L-ala-D-glu-meso-2,6-diaminopimeloyl-D-ala-D-ala + 0.139553 UTP + 0.409798 L-Valine + 0.000330231 Zinc => 52.2462 ADP + 52.2462 H+ + 52.242 Phosphate + 0.749462 Diphosphate  (cytosol)